AGORA2 Acinetobacter baumannii ABNIH19: Aminosugar metabolism
Organism: Acinetobacter baumannii ABNIH19
7 reactions and 7 genes.

reaction | equation | compartment | EC | gene rule | PMID
Glutamine-Fructose-6-Phosphate Transaminase | D-Fructose 6-phosphate + L-glutamine → D-Glucosamine 6-phosphate + L-glutamate | cytosol | 2.6.1.16 | 1094483.3.3397.peg | -
UDP-N-Acetylglucosamine Diphosphorylase | N-Acetyl-D-glucosamine 1-phosphate + H+ + UTP → Diphosphate + UDP-N-acetyl-alpha-D-glucosamine(2-) | cytosol | 2.7.7.23 | 1094483.3.3398_5_4.peg | -
UDP-N-acetylglucosamine 2-epimerase | UDP-N-acetyl-alpha-D-glucosamine(2-) ⇌ UDP-N-acetyl-D-mannosamine | cytosol | 5.1.3.14 | ABNIH19_RS23380 | -
UDP-N-acetyl-D-glucosamine 2-epimerase (Hydrolysis) | H2O + UDP-N-acetyl-alpha-D-glucosamine(2-) ⇌ N-acetyl-D-mannosamine + H+ + UDP | cytosol | 3.2.1.183, 5.1.3.14, 5.1.3.7 | ABNIH19_RS23380 | -
UDP-N-Acetylglucosamine 4-Epimerase | UDP-N-acetyl-alpha-D-glucosamine(2-) ⇌ UDP-N-acetyl-D-galactosamine(2-) | cytosol | 5.1.3.7 | ABNIH19_RS33170 or ABNIH19_RS30845 | -
UDP-N-acetylglucosamine acyltransferase | (R)-3-Hydroxytetradecanoyl-[acyl-carrier protein] + UDP-N-acetyl-alpha-D-glucosamine(2-) ⇌ acyl carrier protein + UDP-3-O-(3-hydroxytetradecanoyl)-N-acetylglucosamine | cytosol | 2.3.1.129 | ABNIH19_RS30965 | -
UDP-N-acetylglucosamine 1-carboxyvinyltransferase (EC 2.5.1.7) | Phosphoenolpyruvate + UDP-N-acetyl-alpha-D-glucosamine(2-) ⇌ phosphate + UDP-N-acetyl-3-O-(1-carboxyvinyl)-D-glucosamine | cytosol | 2.5.1.7 | ABNIH19_RS37910 | -

Genes: 1094483.3.3397.peg, ABNIH19_RS23380, ABNIH19_RS33170, ABNIH19_RS30845, ABNIH19_RS30965, ABNIH19_RS37910, 1094483.3.3398_5_4.peg